Cardiolipin Biosynthesis CL(22:5(4Z,7Z,10Z,13Z,16Z)/22:5(4Z,7Z,10Z,13Z,16Z)/18:4(6Z,9Z,12Z,15Z)/22:5(4Z,7Z,10Z,13Z,16Z)) (SMP0254167)

Organism: Homo sapiens
Category: Metabolite Pathway / Metabolic

Description:
Cardiolipin (CL) is an important component of the inner mitochondrial membrane where it constitutes about 20% of the total lipid composition. It is essential for the optimal function of numerous enzymes that are involved in mitochondrial energy metabolism (Wikipedia). Cardiolipin biosynthesis occurs mainly in the mitochondria, but there also exists an alternative synthesis route for CDP-diacylglycerol that takes place in the endoplasmic reticulum. This second route may supplement this pathway. All membrane-localized enzymes are coloured dark green in the image. First, dihydroxyacetone phosphate (or glycerone phosphate) from glycolysis is used by the cytosolic enzyme glycerol-3-phosphate dehydrogenase [NAD(+)] to synthesize sn-glycerol 3-phosphate. Second, the mitochondrial outer membrane enzyme glycerol-3-phosphate acyltransferase esterifies an acyl-group to the sn-1 position of sn-glycerol 3-phosphate to form 1-acyl-sn-glycerol 3-phosphate (lysophosphatidic acid or LPA). Third, the enzyme 1-acyl-sn-glycerol-3-phosphate acyltransferase converts LPA into phosphatidic acid (PA or 1,2-diacyl-sn-glycerol 3-phosphate) by esterifying an acyl-group to the sn-2 position of the glycerol backbone. PA is then transferred to the inner mitochondrial membrane to continue cardiolipin synthesis. Fourth, magnesium-dependent phosphatidate cytidylyltransferase catalyzes the conversion of PA into CDP-diacylglycerol. Fifth, CDP-diacylglycerol--glycerol-3-phosphate 3-phosphatidyltransferase synthesizes phosphatidylglycerophosphate (PGP). Sixth, phosphatidylglycerophosphatase and protein-tyrosine phosphatase dephosphorylates PGP to form phosphatidylglycerol (PG). Last, cardiolipin synthase catalyzes the synthesis of cardiolipin by transferring a phosphatidyl group from a second CDP-diacylglycerol to PG. It requires a divalent metal cation cofactor.

References:
PMID 16678169, PMID 21173190, PMID 22409430, PMID 18238778, PMID 16460752, PMID 24549054, PMID 7772607, PMID 14702039, PMID 17974005